One subsystem of SRR9220528.asm1 (Gibbons-Lab/2021_microbiome_course_data), a genome-scale metabolic model of an organism or community that the file does not name: 17 reactions and 7 genes.
The model file names no subsystems; reactions are grouped by the subsystem or pathway that their identifiers have in BiGG, VMH, KEGG or MetaCyc, so a group may be only a fragment of its pathway.

1. 3-hydroxyisobutyryl-CoA hydrolase, EC 3.1.2.4
   (S)-3-Hydroxyisobutyryl-CoA + H2O → 3-Hydroxy-2-methylpropanoate + Coenzyme A + H+  (cytosol)
   MetaNetX MNXR137943

2. Acyl CoA dehydrogenase  isobutyryl CoA, EC 1.3.99.2
   2 Isobutyryl-CoA + O2 → 2 2-Methylprop-2-enoyl-CoA + 2 H2O  (cytosol)
   MetaNetX MNXR95362

3. Dihydroxy-acid dehydratase (2,3-dihydroxy-3-methylpentanoate), EC 4.2.1.9
   (R)-2,3-Dihydroxy-3-methylpentanoate → (S)-3-Methyl-2-oxopentanoate + H2O  (cytosol)
   Rhea 27694, 27695; KEGG R05070; MetaNetX MNXR97359

4. Isoleucine transaminase, EC 2.6.1.42
   2-Oxoglutarate + L-Isoleucine ⇌ (S)-3-Methyl-2-oxopentanoate + L-Glutamate  (cytosol)
   Genes: k141_61_148
   Rhea 24801, 24802; KEGG R02199; MetaNetX MNXR96228

5. Leucine transaminase, EC 2.6.1.42, 2.6.1.6, 2.6.1.67
   2-Oxoglutarate + L-Leucine ⇌ 4-Methyl-2-oxopentanoate + L-Glutamate  (cytosol)
   Genes: k141_61_148
   Rhea 18321, 18322; KEGG R01090; MetaNetX MNXR96229

6. Valine transaminase, EC 2.6.1.42, 2.6.1.6
   2-Oxoglutarate + L-Valine ⇌ 3-Methyl-2-oxobutanoate + L-Glutamate  (cytosol)
   Genes: k141_61_148 or k141_8_37
   Rhea 24813, 24814; KEGG R01214; MetaNetX MNXR96230

7. Valine-pyruvate aminotransferase, EC 2.6.1.66
   3-Methyl-2-oxobutanoate + L-Alanine ⇌ Pyruvate + L-Valine  (cytosol)
   Genes: k141_37_20
   Rhea 22912, 22913; KEGG R01215; MetaNetX MNXR105217

8. 2-aceto-2-hydroxybutanoate synthase, EC 2.2.1.6
   2-Oxobutanoate + H+ + Pyruvate → (S)-2-Aceto-2-hydroxybutanoate + CO2  (cytosol)
   Genes: k141_14_25 or k141_54_161
   Rhea 27654, 27655; KEGG R08648; MetaNetX MNXR95260

9. Acetolactate synthase, EC 2.2.1.6
   H+ + 2 Pyruvate → (S)-2-Acetolactate + CO2  (cytosol)
   Genes: k141_14_25 or k141_54_161
   Rhea 25249, 25250; KEGG R00226; MetaNetX MNXR95271

10. Ketol-acid reductoisomerase (2,3-dihydroxy-3-methylbutanoate), EC 1.1.1.383, 1.1.1.86
   (R)-2,3-Dihydroxy-3-methylbutanoate + Nicotinamide adenine dinucleotide phosphate ⇌ (S)-2-Acetolactate + H+ + Nicotinamide adenine dinucleotide phosphate - reduced  (cytosol)
   Rhea 22068, 22069; KEGG R04439; MetaNetX MNXR97523

11. 2-isopropylmalate synthase, EC 2.3.3.13
   3-Methyl-2-oxobutanoate + Acetyl-CoA + H2O → 3-Carboxy-3-hydroxy-4-methylpentanoate + Coenzyme A + H+  (cytosol)
   Rhea 21524, 21525; KEGG R01213; MetaNetX MNXR100879

12. 2-isopropylmalate hydratase, EC 4.2.1.33
   2-Isopropylmaleate + H2O ⇌ 3-Carboxy-3-hydroxy-4-methylpentanoate  (cytosol)
   Rhea 16293, 16294; KEGG R03968; MetaNetX MNXR100826

13. IBHH
   2 methylbutyraldehyde + Nicotinamide adenine dinucleotide - reduced ⇌ H+ + Isobutanol + Nicotinamide adenine dinucleotide  (cytosol)
   Genes: k141_5_55

14. Methylmalonate semialdehyde dehydrogenase, EC 1.2.1.27
   2-Methyl-3-oxopropanoate + Coenzyme A + Nicotinamide adenine dinucleotide → CO2 + Nicotinamide adenine dinucleotide - reduced + Propanoyl-CoA  (cytosol)
   KEGG R00922; MetaNetX MNXR101662

15. L-threonine deaminase, EC 4.3.1.19
   L-Threonine → 2-Oxobutanoate + Ammonium  (cytosol)
   Genes: k141_14_25 or k141_55_9
   Rhea 22108, 22109; KEGG R00996; MetaNetX MNXR104714

16. Dihydroxy-acid dehydratase (2,3-dihydroxy-3-methylbutanoate), EC 4.2.1.9
   (R)-2,3-Dihydroxy-3-methylbutanoate → 3-Methyl-2-oxobutanoate + H2O  (cytosol)
   Rhea 24809, 24810; KEGG R04441; MetaNetX MNXR97358

17. 3-isopropylmalate dehydratase, EC 4.2.1.33
   3-Carboxy-2-hydroxy-4-methylpentanoate ⇌ 2-Isopropylmaleate + H2O  (cytosol)
   Rhea 10676, 10677; KEGG R04001; MetaNetX MNXR100827

Subsystem: Valine, leucine, and isoleucine metabolism